mycobactin biosynthesis in an organism or community that the file does not name
Subsystem of AOryzifermentans (Anna-cell/mimeco), a genome-scale metabolic model of an organism or community that the file does not name. It holds 5 reactions and 2 genes.

reaction | equation | compartment | EC | gene rule | PMID
Malonyl-CoA:[acyl-carrier-protein] S-malonyltransferase | Malonyl-CoA + ACP => CoA + Malonyl-acyl-carrierprotein- | cytosol | 2.3.1.86 | WP_089178931.1 or WP_089179205.1 | -
myristate-[acyl-carrier-protein] ligase | ATP + ACP + Myristic acid => PPi + H+ + AMP + Myristoyl-ACP | cytosol | 6.2.1.20 | WP_089179205.1 | -
laurate-[acyl-carrier-protein] ligase | ATP + ACP + ddca => PPi + H+ + AMP + Dodecanoyl-ACP | cytosol | 6.2.1.20 | WP_089179205.1 | -
acyl-[acyl-carrier-protein] synthetase  (n-C10:0) | ATP + ACP + Decanoate => PPi + H+ + AMP + Decanoyl-ACP | cytosol | 6.2.1.20 | WP_089179205.1 | -
acyl-[acyl-carrier-protein] synthetase  (n-C8:0) | ATP + ACP + octanoate => PPi + H+ + AMP + Octanoyl-ACP | cytosol | 6.2.1.20 | WP_089179205.1 | -

Genes: WP_089178931.1, WP_089179205.1